model_updatedBiggDatabase (BioSystemsUM/bit-analysis): Transport (part 2 of 3)
Organism: an organism or community that the file does not name
352 reactions and 74 genes.
The model file names no subsystems; reactions are grouped by the subsystem or pathway that their identifiers have in BiGG, VMH, KEGG or MetaCyc, so a group may be only a fragment of its pathway.

- hdcea e Hexadecenoate (n-C16:1) [extracellular space] => hdcea_e_Hexadecenoate (n-C16:1)_C16H29O2 [outside]. hdcea_e⇌, no gene assigned.
- co e Carbon monoxide [extracellular space] <=> co p Carbon monoxide [periplasm]. co e⇌co p, no gene assigned.
- co p Carbon monoxide [periplasm] <=> co c Carbon monoxide [cytosol]. co p⇌co c, no gene assigned.
- co c Carbon monoxide [cytosol] => co_c_Carbon monoxide_CO [outside]. co_c⇌, no gene assigned.
- ocdca e Octadecanoate (n-C18:0) [extracellular space] => ocdca_e_Octadecanoate (n-C18:0)_C18H35O2 [outside]. ocdca_e⇌, no gene assigned.
- photon570 e Photon (560nm-580nm) [extracellular space] <=> photon570_e_Photon (560nm-580nm)_Z [outside]. photon570_e⇌, no gene assigned.
- atp c ATP C10H12N5O13P3 [cytosol] + h2o c H2O H2O [cytosol] + hghhlipan c Heptosyl-glucosyl-heptosyl-heptosyl-kdo2-lipidA (glucosediamine) [cytosol] => pi c Phosphate [cytosol] + adp c ADP C10H12N5O10P2 [cytosol] + h c H+ [cytosol] + hghhlipan p Heptosyl-glucosyl-heptosyl-heptosyl-kdo2-lipidA (glucosediamine) [periplasm]. atp c+h2o c+hghhlipan c→adp c+h c+pi c+hghhlipan p, encoded by NP_217454.
- pgp141 c Phosphatidylglycerophosphate (ditetradec-7-enoyl, n-C14:1) [cytosol] + atp c ATP C10H12N5O13P3 [cytosol] + h2o c H2O H2O [cytosol] => pi c Phosphate [cytosol] + adp c ADP C10H12N5O10P2 [cytosol] + h c H+ [cytosol] + pgp141 p Phosphatidylglycerophosphate (ditetradec-7-enoyl, n-C14:1) [periplasm]. atp c+h2o c+pgp141 c→adp c+h c+pi c+pgp141 p, encoded by NP_217454.
- pgp140 c Phosphatidylglycerophosphate (ditetradecanoyl, n-C14:0) [cytosol] + atp c ATP C10H12N5O13P3 [cytosol] + h2o c H2O H2O [cytosol] => pi c Phosphate [cytosol] + adp c ADP C10H12N5O10P2 [cytosol] + h c H+ [cytosol] + pgp140 p Phosphatidylglycerophosphate (ditetradecanoyl, n-C14:0) [periplasm]. atp c+h2o c+pgp140 c→adp c+h c+pi c+pgp140 p, encoded by NP_217454.
- photon510 e Photon (500nm-520nm) [extracellular space] + 0.08 zeax c Zeaxanthin [cytosol] + 0.92 caro c Beta-Carotene [cytosol] => 0.08 zeax exc c Zeaxanthin (excited) [cytosol] + 0.92 bcaro exc c Excited beta-carotene [cytosol]. 0.92caro c+0.08zeax c+photon510 e→0.92bcaro exc c+0.08zeax exc c, no gene assigned.
- pchlld c Protochlorophyllide [cytosol] + photon650 e Photon (640nm-660nm) [extracellular space] => pchlld exc c Excited protochlorophyllide [cytosol]. pchlld c+photon650 e→pchlld exc c, encoded by YP_177894 or NP_216653 or NP_215362 or NP_217870.
- pqh2 c Plastoquinol [cytosol] => pqh2 cm Plastoquinol [cytosolic membrane]. pqh2 c→pqh2 cm, no gene assigned.
- elao e Anode (oxidized) [extracellular space] => elao_e_Anode (oxidized)_X [outside]. elao_e⇌, no gene assigned.
- photon430 e Photon (420nm-440nm) [extracellular space] + pchlld c Protochlorophyllide [cytosol] => pchlld exc c Excited protochlorophyllide [cytosol]. pchlld c+photon430 e→pchlld exc c, encoded by YP_177894 or NP_216653 or NP_215362 or NP_217870.
- fru e D-Fructose [extracellular space] <=> fru p D-Fructose [periplasm]. fru e⇌fru p, no gene assigned.
- cit e Citrate [extracellular space] <=> cit p Citrate [periplasm]. cit e⇌cit p, no gene assigned.
- photon410 e Photon (400nm-420nm) [extracellular space] <=> photon410_e_Photon (400nm-420nm)_Z [outside]. photon410_e⇌, no gene assigned.
- gm2lipa p 4-Amino-4-deoxy-L-arabinose modified core oligosaccharide lipid A (G. metallireducens, variant 2) [periplasm] + atp c ATP C10H12N5O13P3 [cytosol] + h2o c H2O H2O [cytosol] => pi c Phosphate [cytosol] + adp c ADP C10H12N5O10P2 [cytosol] + h c H+ [cytosol] + gm2lipa e 4-Amino-4-deoxy-L-arabinose modified core oligosaccharide lipid A (G. metallireducens, variant 2) [extracellular space]. atp c+h2o c+gm2lipa p→adp c+h c+pi c+gm2lipa e, no gene assigned.
- gm2lipa e 4-Amino-4-deoxy-L-arabinose modified core oligosaccharide lipid A (G. metallireducens, variant 2) [extracellular space] => gm2lipa_e_4-Amino-4-deoxy-L-arabinose modified core oligosaccharide lipid A (G. metallireducens, variant 2)_C142H255N5O63P2 [outside]. gm2lipa_e⇌, no gene assigned.
- pgp120 c Phosphatidylglycerophosphate (didodecanoyl, n-C12:0) [cytosol] + atp c ATP C10H12N5O13P3 [cytosol] + h2o c H2O H2O [cytosol] => pi c Phosphate [cytosol] + adp c ADP C10H12N5O10P2 [cytosol] + h c H+ [cytosol] + pgp120 p Phosphatidylglycerophosphate (didodecanoyl, n-C12:0) [periplasm]. atp c+h2o c+pgp120 c→adp c+h c+pi c+pgp120 p, encoded by NP_217454.
- o2 c O2 O2 [cytosol] => o2 cx O2 O2 [carboxyzome]. o2 c→o2 cx, no gene assigned.
- h2o e H2O H2O [extracellular space] <=> h2o p H2O H2O [periplasm]. h2o e⇌h2o p, no gene assigned.
- co2 p CO2 CO2 [periplasm] <=> co2 c CO2 CO2 [cytosol]. co2 p⇌co2 c, no gene assigned.
- bzalc e Benzyl alcohol [extracellular space] => bzalc_e_Benzyl alcohol_C7H8O [outside]. bzalc_e⇌, no gene assigned.
- fe3 e Iron (Fe3+) [extracellular space] <=> fe3 p Iron (Fe3+) [periplasm]. fe3 e⇌fe3 p, no gene assigned.
- fe3 p Iron (Fe3+) [periplasm] + atp c ATP C10H12N5O13P3 [cytosol] + h2o c H2O H2O [cytosol] => pi c Phosphate [cytosol] + adp c ADP C10H12N5O10P2 [cytosol] + h c H+ [cytosol] + fe3 c Iron (Fe3+) [cytosol]. atp c+h2o c+fe3 p→adp c+fe3 c+h c+pi c (EC 3.6.3.30), no gene assigned.
- photon530 e Photon (520nm-540nm) [extracellular space] <=> photon530_e_Photon (520nm-540nm)_Z [outside]. photon530_e⇌, no gene assigned.
- glyc c Glycerol [cytosol] <=> glyc p Glycerol [periplasm]. glyc c⇌glyc p, no gene assigned.
- LalaDgluMdapDala p L-alanine-D-glutamate-meso-2,6-diaminoheptanedioate-D-alanine [periplasm] + atp c ATP C10H12N5O13P3 [cytosol] + h2o c H2O H2O [cytosol] => pi c Phosphate [cytosol] + adp c ADP C10H12N5O10P2 [cytosol] + h c H+ [cytosol] + LalaDgluMdapDala c L-alanine-D-glutamate-meso-2,6-diaminoheptanedioate-D-alanine [cytosol]. atp c+h2o c+LalaDgluMdapDala p→LalaDgluMdapDala c+adp c+h c+pi c, no gene assigned.
- ptrc e Putrescine [extracellular space] <=> ptrc p Putrescine [periplasm]. ptrc e⇌ptrc p, no gene assigned.
- Lcyst p L-Cysteate [periplasm] + atp c ATP C10H12N5O13P3 [cytosol] + h2o c H2O H2O [cytosol] => pi c Phosphate [cytosol] + adp c ADP C10H12N5O10P2 [cytosol] + h c H+ [cytosol] + Lcyst c L-Cysteate [cytosol]. atp c+h2o c+Lcyst p→adp c+h c+pi c+Lcyst c, no gene assigned.
- o2 c O2 O2 [cytosol] <=> o2 x O2 O2 [peroxisome/glyoxysome]. o2 c⇌o2 x, no gene assigned.
- ocdcea e Octadecenoate (n-C18:1) [extracellular space] => ocdcea_e_Octadecenoate (n-C18:1)_C18H33O2 [outside]. ocdcea_e⇌, no gene assigned. Closed in the default model.
- elar e Anode (reduced) [extracellular space] => elar_e_Anode (reduced)_X [outside]. elar_e⇌, no gene assigned.
- co e Carbon monoxide [extracellular space] => co_e_Carbon monoxide_CO [outside]. co_e⇌, no gene assigned. Closed in the default model.
- tungs p Tungstate [periplasm] + atp c ATP C10H12N5O13P3 [cytosol] + h2o c H2O H2O [cytosol] => pi c Phosphate [cytosol] + adp c ADP C10H12N5O10P2 [cytosol] + h c H+ [cytosol] + tungs c Tungstate [cytosol]. atp c+h2o c+tungs p→adp c+h c+pi c+tungs c (EC 3.6.3.55), no gene assigned.
- cl e Chloride [extracellular space] <=> cl p Chloride [periplasm]. cl e⇌cl p, no gene assigned.
- alaala p D-Alanyl-D-alanine [periplasm] + atp c ATP C10H12N5O13P3 [cytosol] + h2o c H2O H2O [cytosol] => pi c Phosphate [cytosol] + adp c ADP C10H12N5O10P2 [cytosol] + h c H+ [cytosol] + alaala c D-Alanyl-D-alanine [cytosol]. atp c+h2o c+alaala p→adp c+alaala c+h c+pi c, no gene assigned.
- fe3 e Iron (Fe3+) [extracellular space] <=> fe3_e_Iron (Fe3+)_Fe [outside]. fe3_e⇌, no gene assigned.
- atp c ATP C10H12N5O13P3 [cytosol] + h2o c H2O H2O [cytosol] + pg140 c Phosphatidylglycerol (ditetradecanoyl, n-C14:0) [cytosol] => pi c Phosphate [cytosol] + adp c ADP C10H12N5O10P2 [cytosol] + h c H+ [cytosol] + pg140 p Phosphatidylglycerol (ditetradecanoyl, n-C14:0) [periplasm]. atp c+h2o c+pg140 c→adp c+h c+pi c+pg140 p, encoded by NP_217454.
- pgp161 c Phosphatidylglycerophosphate (dihexadec-9-enoyl, n-C16:1) [cytosol] + atp c ATP C10H12N5O13P3 [cytosol] + h2o c H2O H2O [cytosol] => pi c Phosphate [cytosol] + adp c ADP C10H12N5O10P2 [cytosol] + h c H+ [cytosol] + pgp161 p Phosphatidylglycerophosphate (dihexadec-9-enoyl, n-C16:1) [periplasm]. atp c+h2o c+pgp161 c→adp c+h c+pi c+pgp161 p, encoded by NP_217454.
- ps181 c Phosphatidylserine (dioctadec-11-enoyl, n-C18:1) [cytosol] + atp c ATP C10H12N5O13P3 [cytosol] + h2o c H2O H2O [cytosol] => pi c Phosphate [cytosol] + adp c ADP C10H12N5O10P2 [cytosol] + h c H+ [cytosol] + ps181 p Phosphatidylserine (dioctadec-11-enoyl, n-C18:1) [periplasm]. atp c+h2o c+ps181 c→adp c+h c+pi c+ps181 p, encoded by NP_217454.
- atp c ATP C10H12N5O13P3 [cytosol] + h2o c H2O H2O [cytosol] + ps180 c Phosphatidylserine (dioctadecanoyl, n-C18:0) [cytosol] => pi c Phosphate [cytosol] + adp c ADP C10H12N5O10P2 [cytosol] + ps180 p Phosphatidylserine (dioctadecanoyl, n-C18:0) [periplasm] + h c H+ [cytosol]. atp c+h2o c+ps180 c→adp c+h c+pi c+ps180 p, encoded by NP_217454.
- h2o u H2O H2O [thylakoid] <=> h2o c H2O H2O [cytosol]. h2o u⇌h2o c, no gene assigned.
- photon630 e Photon (620nm-640nm) [extracellular space] <=> photon630_e_Photon (620nm-640nm)_Z [outside]. photon630_e⇌, no gene assigned.
- 0.024 zeax c Zeaxanthin [cytosol] + photon450 e Photon (417 to 472 nm, indigo/blue) [extracellular space] + 0.276 caro c Beta-Carotene [cytosol] + 0.7 cholphya c Chlorophyll a [cytosol] => 0.024 zeax exc c Zeaxanthin (excited) [cytosol] + 0.276 bcaro exc c Excited beta-carotene [cytosol] + 0.7 chla soret exc c Excited chlorophyll A, Soret band (short wavelength) [cytosol]. 0.276caro c+0.024zeax c+0.7cholphya c+photon450 e→0.7chla soret exc c+0.276bcaro exc c+0.024zeax exc c, no gene assigned.
- lipb e KDO(2)-lipid (B) [extracellular space] => lipb_e_KDO(2)-lipid (B)_C96H170N2O37P2 [outside]. lipb_e⇌, no gene assigned.
- pyr e Pyruvate [extracellular space] <=> pyr p Pyruvate [periplasm]. pyr e⇌pyr p, no gene assigned.
- photon590 e Photon (580nm-600nm) [extracellular space] + phycy c (3Z)-Phycocyanobilin [cytosol] => phycy exc c Excited phycocyanin [cytosol]. phycy c+photon590 e→phycy exc c, no gene assigned.
- lipa c KDO(2)-lipid (A) [cytosol] + atp c ATP C10H12N5O13P3 [cytosol] + h2o c H2O H2O [cytosol] => pi c Phosphate [cytosol] + adp c ADP C10H12N5O10P2 [cytosol] + h c H+ [cytosol] + lipa p KDO(2)-lipid (A) [periplasm]. atp c+h2o c+lipa c→adp c+h c+pi c+lipa p, encoded by NP_217454.
- lipa p KDO(2)-lipid (A) [periplasm] + atp c ATP C10H12N5O13P3 [cytosol] + h2o c H2O H2O [cytosol] => pi c Phosphate [cytosol] + lipa e KDO(2)-lipid (A) [extracellular space] + adp c ADP C10H12N5O10P2 [cytosol] + h c H+ [cytosol]. atp c+h2o c+lipa p→adp c+h c+pi c+lipa e, no gene assigned.
- lipa e KDO(2)-lipid (A) [extracellular space] => lipa_e_KDO(2)-lipid (A)_C110H196N2O39P2 [outside]. lipa_e⇌, no gene assigned.
- glu L e L-Glutamate [extracellular space] <=> glu L p L-Glutamate [periplasm]. glu L e⇌glu L p, no gene assigned.
- photon490 e Photon (451 to 526 nm, blue/green) [extracellular space] <=> photon490_e_Photon (451 to 526 nm, blue/green)_Z [outside]. photon490_e⇌, no gene assigned.
- precyanphy c Cyanophycin (multi-Larginyl-poli [L--aspartic acid]) polimer (n) [cytosol] <=> precyanphy_c_Cyanophycin (multi-Larginyl-poli [L--aspartic acid]) polimer (n)_R [outside]. precyanphy_c⇌, no gene assigned.
- ppa e Propionate (n-C3:0) [extracellular space] => ppa_e_Propionate (n-C3:0)_C3H5O2 [outside]. ppa_e⇌, no gene assigned.
- so4 e Sulfate [extracellular space] <=> so4 p Sulfate [periplasm]. so4 e⇌so4 p, encoded by NP_215374.
- so4 p Sulfate [periplasm] + atp c ATP C10H12N5O13P3 [cytosol] + h2o c H2O H2O [cytosol] => pi c Phosphate [cytosol] + adp c ADP C10H12N5O10P2 [cytosol] + h c H+ [cytosol] + so4 c Sulfate [cytosol]. atp c+h2o c+so4 p→adp c+h c+pi c+so4 c (EC 3.6.3.25), encoded by YP_177707 and NP_218298 and NP_216867 and NP_217874 and NP_216911 and NP_218146 and NP_217370.
- 0.008 zeax c Zeaxanthin [cytosol] + photon410 e Photon (400nm-420nm) [extracellular space] + 0.092 caro c Beta-Carotene [cytosol] + 0.9 cholphya c Chlorophyll a [cytosol] => 0.008 zeax exc c Zeaxanthin (excited) [cytosol] + 0.092 bcaro exc c Excited beta-carotene [cytosol] + 0.9 chla soret exc c Excited chlorophyll A, Soret band (short wavelength) [cytosol]. 0.092caro c+0.008zeax c+0.9cholphya c+photon410 e→0.9chla soret exc c+0.092bcaro exc c+0.008zeax exc c, no gene assigned.
- etoh p Ethanol [periplasm] <=> etoh c Ethanol [cytosol]. etoh p⇌etoh c, no gene assigned.
- gly e Glycine [extracellular space] <=> gly p Glycine [periplasm]. gly e⇌gly p, no gene assigned.
- gly p Glycine [periplasm] + atp c ATP C10H12N5O13P3 [cytosol] + h2o c H2O H2O [cytosol] => pi c Phosphate [cytosol] + adp c ADP C10H12N5O10P2 [cytosol] + h c H+ [cytosol] + gly c Glycine [cytosol]. atp c+h2o c+gly p→adp c+gly c+h c+pi c, no gene assigned.
- pg180 c Phosphatidylglycerol (dioctadecanoyl, n-C18:0) [cytosol] + atp c ATP C10H12N5O13P3 [cytosol] + h2o c H2O H2O [cytosol] => pi c Phosphate [cytosol] + adp c ADP C10H12N5O10P2 [cytosol] + h c H+ [cytosol] + pg180 p Phosphatidylglycerol (dioctadecanoyl, n-C18:0) [periplasm]. atp c+h2o c+pg180 c→adp c+h c+pi c+pg180 p, encoded by NP_217454.
- atp c ATP C10H12N5O13P3 [cytosol] + h2o c H2O H2O [cytosol] + pg160 c Phosphatidylglycerol (dihexadecanoyl, n-C16:0) [cytosol] => pi c Phosphate [cytosol] + adp c ADP C10H12N5O10P2 [cytosol] + h c H+ [cytosol] + pg160 p Phosphatidylglycerol (dihexadecanoyl, n-C16:0) [periplasm]. atp c+h2o c+pg160 c→adp c+h c+pi c+pg160 p, encoded by NP_217454.
- pg161 c Phosphatidylglycerol (dihexadec-9-enoyl, n-C16:1) [cytosol] + atp c ATP C10H12N5O13P3 [cytosol] + h2o c H2O H2O [cytosol] => pi c Phosphate [cytosol] + adp c ADP C10H12N5O10P2 [cytosol] + pg161 p Phosphatidylglycerol (dihexadec-9-enoyl, n-C16:1) [periplasm] + h c H+ [cytosol]. atp c+h2o c+pg161 c→adp c+h c+pi c+pg161 p, encoded by NP_217454.
- pho loss c Photon energy loss (heat/fluorescence) [cytosol] => pho_loss_c_Photon energy loss (heat/fluorescence)_Z [outside]. pho loss c⇌, no gene assigned.
- h2o c H2O H2O [cytosol] <=> h2o cx H2O H2O [carboxyzome]. h2o c⇌h2o cx, no gene assigned.
- ps161 c Phosphatidylserine (dihexadec-9-enoyl, n-C16:1) [cytosol] + atp c ATP C10H12N5O13P3 [cytosol] + h2o c H2O H2O [cytosol] => pi c Phosphate [cytosol] + adp c ADP C10H12N5O10P2 [cytosol] + h c H+ [cytosol] + ps161 p Phosphatidylserine (dihexadec-9-enoyl, n-C16:1) [periplasm]. atp c+h2o c+ps161 c→adp c+h c+pi c+ps161 p, encoded by NP_217454.
- sucr e Sucrose C12H22O11 [extracellular space] => sucr_e_Sucrose C12H22O11_C12H22O11 [outside]. sucr_e⇌, no gene assigned.
- ps141 c Phosphatidylserine (ditetradec-7-enoyl, n-C14:1) [cytosol] + atp c ATP C10H12N5O13P3 [cytosol] + h2o c H2O H2O [cytosol] => pi c Phosphate [cytosol] + ps141 p Phosphatidylserine (ditetradec-7-enoyl, n-C14:1) [periplasm] + adp c ADP C10H12N5O10P2 [cytosol] + h c H+ [cytosol]. atp c+h2o c+ps141 c→adp c+h c+pi c+ps141 p, encoded by NP_217454.
- pe161 c Phosphatidylethanolamine (dihexadec-9enoyl, n-C16:1) [cytosol] + atp c ATP C10H12N5O13P3 [cytosol] + h2o c H2O H2O [cytosol] => pi c Phosphate [cytosol] + adp c ADP C10H12N5O10P2 [cytosol] + h c H+ [cytosol] + pe161 p Phosphatidylethanolamine (dihexadec-9enoyl, n-C16:1) [periplasm]. atp c+h2o c+pe161 c→adp c+h c+pi c+pe161 p, encoded by NP_217454.
- pe141 c Phosphatidylethanolamine (ditetradec-7-enoyl, n-C14:1) [cytosol] + atp c ATP C10H12N5O13P3 [cytosol] + h2o c H2O H2O [cytosol] => pi c Phosphate [cytosol] + pe141 p Phosphatidylethanolamine (ditetradec-7-enoyl, n-C14:1) [periplasm] + adp c ADP C10H12N5O10P2 [cytosol] + h c H+ [cytosol]. atp c+h2o c+pe141 c→adp c+h c+pi c+pe141 p, encoded by NP_217454.
- photon e Light [extracellular space] => photon e Light Z [outside]. photon_e⇌, no gene assigned. Closed in the default model.
- pcrd u Plastocyanin(Cu+) [thylakoid] + p700 exc um PSI reaction center P700, excited [thylakoid membrane] + o2 c O2 O2 [cytosol] => pcox u Plastocyanin(Cu2+) [thylakoid] + o2s c Superoxide anion [cytosol] + p700 um PSI reaction center P700 [thylakoid membrane]. o2 c+pcrd u+p700 exc um→o2s c+pcox u+p700 um, no gene assigned.
- sucr e Sucrose C12H22O11 [extracellular space] <=> sucr p Sucrose C12H22O11 [periplasm]. sucr e⇌sucr p, no gene assigned.
- atp c ATP C10H12N5O13P3 [cytosol] + h2o c H2O H2O [cytosol] + sucr p Sucrose C12H22O11 [periplasm] => pi c Phosphate [cytosol] + sucr_c_Sucrose C12H22O11 [cytosol] + adp c ADP C10H12N5O10P2 [cytosol] + h c H+ [cytosol]. atp c+h2o c+sucr p→adp c+h c+pi c+sucr c, no gene assigned.
- kdo2lipid4b e KDO(2)-lipid IV(B) [extracellular space] => kdo2lipid4b_e_KDO(2)-lipid IV(B)_C70H122N2O35P2 [outside]. kdo2lipid4b_e⇌, no gene assigned.
- pa120 c 1,2-didodecanoyl-sn-glycerol 3-phosphate [cytosol] + atp c ATP C10H12N5O13P3 [cytosol] + h2o c H2O H2O [cytosol] => pi c Phosphate [cytosol] + adp c ADP C10H12N5O10P2 [cytosol] + h c H+ [cytosol] + pa120 p 1,2-didodecanoyl-sn-glycerol 3-phosphate [periplasm]. atp c+h2o c+pa120 c→adp c+h c+pi c+pa120 p, encoded by NP_217454.
- photon610 e Photon (600nm-620nm) [extracellular space] <=> photon610_e_Photon (600nm-620nm)_Z [outside]. photon610_e⇌, no gene assigned.
- co2 e CO2 CO2 [extracellular space] <=> co2 p CO2 CO2 [periplasm]. co2 e⇌co2 p, no gene assigned.
- urea e Urea CH4N2O [extracellular space] <=> urea p Urea CH4N2O [periplasm]. urea e⇌urea p, no gene assigned.
- urea p Urea CH4N2O [periplasm] + atp c ATP C10H12N5O13P3 [cytosol] + h2o c H2O H2O [cytosol] => pi c Phosphate [cytosol] + adp c ADP C10H12N5O10P2 [cytosol] + h c H+ [cytosol] + urea c Urea CH4N2O [cytosol]. atp c+h2o c+urea p→adp c+h c+pi c+urea c, no gene assigned.
- 0.012 zeax c Zeaxanthin [cytosol] + photon430 e Photon (420nm-440nm) [extracellular space] + 0.138 caro c Beta-Carotene [cytosol] + 0.85 cholphya c Chlorophyll a [cytosol] => 0.012 zeax exc c Zeaxanthin (excited) [cytosol] + 0.138 bcaro exc c Excited beta-carotene [cytosol] + 0.85 chla soret exc c Excited chlorophyll A, Soret band (short wavelength) [cytosol]. 0.138caro c+0.012zeax c+0.85cholphya c+photon430 e→0.85chla soret exc c+0.138bcaro exc c+0.012zeax exc c, no gene assigned.
- urea e Urea CH4N2O [extracellular space] => urea_e_Urea CH4N2O_CH4N2O [outside]. urea_e⇌, no gene assigned. Closed in the default model.
- u4 e Uranium(IV) [extracellular space] => u4 e Uranium(IV) U [outside]. u4_e⇌, no gene assigned.
- taur p Taurine C2H7NO3S [periplasm] + atp c ATP C10H12N5O13P3 [cytosol] + h2o c H2O H2O [cytosol] => pi c Phosphate [cytosol] + adp c ADP C10H12N5O10P2 [cytosol] + h c H+ [cytosol] + taur c Taurine C2H7NO3S [cytosol]. atp c+h2o c+taur p→adp c+h c+pi c+taur c (EC 3.6.3.36), no gene assigned.
- pq c Plastoquinone [cytosol] <=> pq y Plastoquinone [cytochrome complex]. pq c⇌pq y, no gene assigned.
- arg L c L-Arginine [cytosol] + pq y Plastoquinone [cytochrome complex] + h2o c H2O H2O [cytosol] => 5g2op c 5-Guanidino-2-oxopentanoate [cytosol] + h c H+ [cytosol] + nh3 c Ammonia [cytosol] + pqh2 y Plastoquinol [cytochrome complex]. arg L c+h2o c+pq y→h c+nh3 c+5g2op c+pqh2 y, encoded by NP_215078.
- glyc3p c Glycerol 3-phosphate [cytosol] + pq y Plastoquinone [cytochrome complex] => dhap c Dihydroxyacetone phosphate [cytosol] + pqh2 y Plastoquinol [cytochrome complex]. glyc3p c+pq y→dhap c+pqh2 y, encoded by NP_216371.
- arg L e L-Arginine [extracellular space] <=> arg L p L-Arginine [periplasm]. arg L e⇌arg L p, no gene assigned.
- atp c ATP C10H12N5O13P3 [cytosol] + h2o c H2O H2O [cytosol] + arg L p L-Arginine [periplasm] => pi c Phosphate [cytosol] + adp c ADP C10H12N5O10P2 [cytosol] + h c H+ [cytosol] + arg L c L-Arginine [cytosol]. atp c+h2o c+arg L p→adp c+arg L c+h c+pi c (EC 3.6.3.21), no gene assigned.
- phycy c (3Z)-Phycocyanobilin [cytosol] + photon630 e Photon (620nm-640nm) [extracellular space] => phycy exc c Excited phycocyanin [cytosol]. phycy c+photon630 e→phycy exc c, no gene assigned.
- ttdca e Tetradecanoate (n-C14:0) [extracellular space] => ttdca_e_Tetradecanoate (n-C14:0)_C14H27O2 [outside]. ttdca_e⇌, no gene assigned.
- hghhlipa c Heptosyl-glucosyl-heptosyl-heptosyl-kdo2-lipidA [cytosol] + atp c ATP C10H12N5O13P3 [cytosol] + h2o c H2O H2O [cytosol] => pi c Phosphate [cytosol] + adp c ADP C10H12N5O10P2 [cytosol] + h c H+ [cytosol] + hghhlipa p Heptosyl-glucosyl-heptosyl-heptosyl-kdo2-lipidA [periplasm]. atp c+h2o c+hghhlipa c→adp c+h c+pi c+hghhlipa p, encoded by NP_217454.
- butso3 p Butanesulfonate [periplasm] + atp c ATP C10H12N5O13P3 [cytosol] + h2o c H2O H2O [cytosol] => pi c Phosphate [cytosol] + adp c ADP C10H12N5O10P2 [cytosol] + h c H+ [cytosol] + butso3 c Butanesulfonate [cytosol]. atp c+h2o c+butso3 p→adp c+butso3 c+h c+pi c, no gene assigned.
- glc D e D-Glucose [extracellular space] <=> glc D p D-Glucose [periplasm]. glc D e⇌glc D p, no gene assigned.
- pqh2 c Plastoquinol [cytosol] => pqh2 um Plastoquinol [thylakoid membrane]. pqh2 c→pqh2 um, no gene assigned.
- so3 p Sulfite [periplasm] + atp c ATP C10H12N5O13P3 [cytosol] + h2o c H2O H2O [cytosol] => pi c Phosphate [cytosol] + adp c ADP C10H12N5O10P2 [cytosol] + h c H+ [cytosol] + so3 c Sulfite [cytosol]. atp c+h2o c+so3 p→adp c+h c+pi c+so3 c, no gene assigned.
- sulfac p Sulfoacetate [periplasm] + atp c ATP C10H12N5O13P3 [cytosol] + h2o c H2O H2O [cytosol] => pi c Phosphate [cytosol] + adp c ADP C10H12N5O10P2 [cytosol] + sulfac c Sulfoacetate [cytosol] + h c H+ [cytosol]. atp c+h2o c+sulfac p→adp c+h c+pi c+sulfac c, no gene assigned.
- phycy c (3Z)-Phycocyanobilin [cytosol] + photon650 e Photon (640nm-660nm) [extracellular space] => phycy exc c Excited phycocyanin [cytosol]. phycy c+photon650 e→phycy exc c, no gene assigned.
- o2 e O2 O2 [extracellular space] <=> o2 p O2 O2 [periplasm]. o2 e⇌o2 p, no gene assigned.
- spmd e Spermidine [extracellular space] <=> spmd p Spermidine [periplasm]. spmd e⇌spmd p, no gene assigned.
- pg141 c Phosphatidylglycerol (ditetradec-7-enoyl, n-C14:1) [cytosol] + atp c ATP C10H12N5O13P3 [cytosol] + h2o c H2O H2O [cytosol] => pi c Phosphate [cytosol] + adp c ADP C10H12N5O10P2 [cytosol] + h c H+ [cytosol] + pg141 p Phosphatidylglycerol (ditetradec-7-enoyl, n-C14:1) [periplasm]. atp c+h2o c+pg141 c→adp c+h c+pi c+pg141 p, encoded by NP_217454.
- pro L e L-Proline [extracellular space] <=> pro L p L-Proline [periplasm]. pro L e⇌pro L p, no gene assigned.
- atp c ATP C10H12N5O13P3 [cytosol] + h2o c H2O H2O [cytosol] + pro L p L-Proline [periplasm] => pi c Phosphate [cytosol] + adp c ADP C10H12N5O10P2 [cytosol] + h c H+ [cytosol] + pro L c L-Proline [cytosol]. atp c+h2o c+pro L p→adp c+h c+pi c+pro L c, no gene assigned.
- 3httdca e 3-hydroxy tetradecanoate (n-C14:0) [extracellular space] => 3httdca_e_3-hydroxy tetradecanoate (n-C14:0)_C14H27O3 [outside]. 3httdca_e⇌, no gene assigned.
- pgp160 c Phosphatidylglycerophosphate (dihexadecanoyl, n-C16:0) [cytosol] + atp c ATP C10H12N5O13P3 [cytosol] + h2o c H2O H2O [cytosol] => pi c Phosphate [cytosol] + adp c ADP C10H12N5O10P2 [cytosol] + h c H+ [cytosol] + pgp160 p Phosphatidylglycerophosphate (dihexadecanoyl, n-C16:0) [periplasm]. atp c+h2o c+pgp160 c→adp c+h c+pi c+pgp160 p, encoded by NP_217454.
- leu L e L-Leucine [extracellular space] <=> leu L p L-Leucine [periplasm]. leu L e⇌leu L p, no gene assigned.
- atp c ATP C10H12N5O13P3 [cytosol] + h2o c H2O H2O [cytosol] + leu L p L-Leucine [periplasm] => pi c Phosphate [cytosol] + adp c ADP C10H12N5O10P2 [cytosol] + h c H+ [cytosol] + leu L c L-Leucine [cytosol]. atp c+h2o c+leu L p→adp c+h c+leu L c+pi c, no gene assigned.
- hdca e Hexadecanoate (n-C16:0) [extracellular space] => hdca_e_Hexadecanoate (n-C16:0)_C16H31O2 [outside]. hdca_e⇌, no gene assigned. Closed in the default model.
- pgp180 c Phosphatidylglycerophosphate (dioctadecanoyl, n-C18:0) [cytosol] + atp c ATP C10H12N5O13P3 [cytosol] + h2o c H2O H2O [cytosol] => pi c Phosphate [cytosol] + adp c ADP C10H12N5O10P2 [cytosol] + h c H+ [cytosol] + pgp180 p Phosphatidylglycerophosphate (dioctadecanoyl, n-C18:0) [periplasm]. atp c+h2o c+pgp180 c→adp c+h c+pi c+pgp180 p, encoded by NP_217454.
- v4 e Vanadium(IV) [extracellular space] => v4 e Vanadium(IV) V [outside]. v4_e⇌, no gene assigned.
- photon670 e Photon (660nm-680nm) [extracellular space] + phycy c (3Z)-Phycocyanobilin [cytosol] => phycy exc c Excited phycocyanin [cytosol]. phycy c+photon670 e→phycy exc c, no gene assigned.
- dna5mtc c DNA 5-methylcytosine [cytosol] => dna5mtc_c_DNA 5-methylcytosine_C11H19O8PR2 [outside]. dna5mtc_c⇌, no gene assigned.
- o2 e O2 O2 [extracellular space] <=> o2_e_O2 O2_O2 [outside]. o2_e⇌, no gene assigned.
- photon550 e Photon (540nm-560nm) [extracellular space] <=> photon550_e_Photon (540nm-560nm)_Z [outside]. photon550_e⇌, no gene assigned.
- cu2 e Copper [extracellular space] <=> cu2 p Copper [periplasm]. cu2 e⇌cu2 p, no gene assigned.
- cu2 p Copper [periplasm] + atp c ATP C10H12N5O13P3 [cytosol] + h2o c H2O H2O [cytosol] => pi c Phosphate [cytosol] + adp c ADP C10H12N5O10P2 [cytosol] + h c H+ [cytosol] + cu2 c Copper [cytosol]. atp c+h2o c+cu2 p→adp c+cu2 c+h c+pi c (EC 3.6.3.4), encoded by NP_217460 or NP_218065 or YP_177889 or NP_215397.
- cu2 c Copper [cytosol] + atp c ATP C10H12N5O13P3 [cytosol] + h2o c H2O H2O [cytosol] => pi c Phosphate [cytosol] + adp c ADP C10H12N5O10P2 [cytosol] + h c H+ [cytosol] + cu2 p Copper [periplasm]. atp c+cu2 c+h2o c→adp c+h c+pi c+cu2 p (EC 3.6.3.4), encoded by NP_217460 or NP_218065 or YP_177889 or NP_215397.
- cu2 c Copper [cytosol] + atp c ATP C10H12N5O13P3 [cytosol] + h2o c H2O H2O [cytosol] => pi c Phosphate [cytosol] + adp c ADP C10H12N5O10P2 [cytosol] + h c H+ [cytosol] + cu2 u Copper [thylakoid]. atp c+cu2 c+h2o c→adp c+h c+pi c+cu2 u (EC 3.6.3.4), encoded by NP_217460 or NP_218065 or YP_177889 or NP_215397.
- but e Butyrate (n-C4:0) [extracellular space] => but_e_Butyrate (n-C4:0)_C4H7O2 [outside]. but_e⇌, no gene assigned.
- his L e L-Histidine [extracellular space] <=> his L p L-Histidine [periplasm]. his L e⇌his L p, no gene assigned.
- his L p L-Histidine [periplasm] + atp c ATP C10H12N5O13P3 [cytosol] + h2o c H2O H2O [cytosol] => pi c Phosphate [cytosol] + adp c ADP C10H12N5O10P2 [cytosol] + h c H+ [cytosol] + his L c L-Histidine [cytosol]. atp c+h2o c+his L p→adp c+h c+his L c+pi c (EC 3.6.3.21), no gene assigned.